One subsystem of Lactobacillus salivarius strain KLF007 (Tjmoutinho/Lactobacillus), a genome-scale metabolic model of Ligilactobacillus salivarius: 4 reactions and 3 genes.
The model file names no subsystems; reactions are grouped by the subsystem or pathway that their identifiers have in BiGG, VMH, KEGG or MetaCyc, so a group may be only a fragment of its pathway.

reaction | equation | compartment | EC | gene rule | PMID
Palmitoyl-CoA:retinol O-acyltransferase | Palmitoyl-CoA + Retinol <-> CoA + Retinol palmitate | cytosol | 2.3.1.76 | 1624__SBML_DOT[SBML_DOT__peg_._1118 | -
Acyl-CoA:retinol O-acyltransferase | Retinol + Acyl-CoA <-> CoA + H+ + Retinyl ester | cytosol | 2.3.1.76 | 1624__SBML_DOT[SBML_DOT__peg_._1118 | -
Retinol:NAD+ oxidoreductase | NAD + Retinol <-> NADH + H+ + Retinal | cytosol | 1.1.1.1, 1.1.1.105 | 1624__SBML_DOT[SBML_DOT__peg_._1804 or 1624__SBML_DOT[SBML_DOT__peg_._2203 | -
Palmitoyl-CoA:retinol O-acyltransferase | Palmitoyl-CoA + 11-cis-Retinol <-> CoA + 11-cis-Retinyl palmitate | cytosol | 2.3.1.76 | 1624__SBML_DOT[SBML_DOT__peg_._1118 | -

Subsystem: Retinol metabolism